Model Exported from COBRA Toolbox (emilpaulitz/PCM): MetaCyc:nitrogen remobilization from senescing leaves
Organism: an organism or community that the file does not name
6 reactions and 4 genes.

1. L-glutamate:ferredoxin oxidoreductase (transaminating), EC 1.4.7.1
   alpha-Ketoglutarate, 2-Oxoglutarate + Glutamine + 2 H+, proton + 2 Reduced ferredoxin -> 2 Glutamate + 2 Oxidized ferredoxin  (chloroplast)
   Genes: ATBla_1_2G40390

2. L-glutamate:ferredoxin oxidoreductase (transaminating), EC 1.4.7.1
   alpha-Ketoglutarate, 2-Oxoglutarate + Glutamine + 2 H+, proton + 2 Reduced ferredoxin -> 2 Glutamate + 2 Oxidized ferredoxin  (chloroplast)
   Genes: ATBla_1_5G13020

3. L-glutamate:ferredoxin oxidoreductase (transaminating), EC 1.4.7.1
   alpha-Ketoglutarate, 2-Oxoglutarate + Glutamine + 2 H+, proton + 2 Reduced ferredoxin -> 2 Glutamate + 2 Oxidized ferredoxin  (chloroplast)
   Genes: ATBla_1_5G52220

4. acetyl-CoA:oxaloacetate C-acetyltransferase (thioester-hydrolysing), EC 2.3.3.1, 2.3.3.3, 2.3.3.5, 2.3.3.16
   H2O, water + [FA0705] CoA 2:0 [Acetyl coenzyme A] + Oxaloacetate -> H+, proton + Citrate + CoA  (chloroplast)

5. citrate hydro-lyase (cis-aconitate-forming), EC 4.2.1.3
   Citrate -> H2O, water + cis-Aconitate  (chloroplast)
   Genes: ATBla_1_2G13710

6. citrate hydro-lyase (cis-aconitate-forming) (reversible), EC 4.2.1.3
   H2O, water + cis-Aconitate -> Citrate  (chloroplast)
   Genes: ATBla_1_2G13710